Organism: Ochrobactrum anthropi ATCC 49188
Category: Metabolite Pathway / Metabolic
Propagated by homology from SMP0290485

## Description
The areCBA operon in Acinetobacter sp. strain ADP1 is activated in response to the presence of aromatic compounds, particularly benzyl acetate, which diffuses into the bacterial cell when its extracellular concentration reaches a threshold level. Upon entry into the cell, benzyl acetate serves as an inducer that triggers the transcriptional activation of the operon through the action of the regulatory protein AreR. AreR, a member of the NtrC/XylR family, binds to specific regulatory sequences located upstream of the promoter region of the areCBA operon, enhancing the RNA polymerase recruitment and initiation of transcription. The operon comprises three genes: areA, areB, and areC. The AreA protein, an esterase, catalyzes the hydrolysis of benzyl acetate, converting it into benzyl alcohol and acetic acid, thereby initiating the degradation process. Subsequently, the alcohol is converted into benzaldehyde by the action of AreB, an alcohol dehydrogenase, which facilitates the oxidation of benzyl alcohol to its corresponding aldehyde. Finally, AreC, a dehydrogenase, further processes benzaldehyde into salicylate, which integrates into the β-ketoadipate pathway for subsequent degradation, allowing the bacteria to utilize these aromatic compounds as carbon sources. This structured sequence of reactions, coupled with AreR's regulatory function, ensures efficient catabolism of benzyl alkanoates, allowing Acinetobacter sp. strain ADP1 to thrive in environments rich in these compounds. The coordinate induction of the areCBA operon through AreR exemplifies a finely tuned mechanism that responds dynamically to environmental cues, ultimately facilitating the bacterium's adaptability and metabolic versatility.

Pathway: Catabolism of benzyl esters into benzoates (areCBA operon) (SMP0646682)